A KEGG organism pathway
Organism: Burkholderia mallei BMQ (Prokaryotes > Bacteria > Betaproteobacteria > Burkholderia) (part 6 of 9)
Projected from a reference pathway through KEGG orthologs, so not all of it need apply to this organism.

[Further reactions]
  2-Oxoglutarate <=> L-Glutamate. L-Glutamate + NADP+ + H2O <=> 2-Oxoglutarate + Ammonia + NADPH + H+ (R00248, EC 1.4.1.13, 1.4.1.3). Catalysed by glutamate dehydrogenase (NAD(P)+): DM76_615; glutamate synthase (NADPH) large chain: DM76_1228; glutamate synthase (NADPH) small chain: gltD (DM76_1227).
  D-Erythrose 4-phosphate + Glycerone phosphate <=> Sedoheptulose 1,7-bisphosphate. Sedoheptulose 1,7-bisphosphate <=> Glycerone phosphate + D-Erythrose 4-phosphate (R01829, EC 4.1.2.13). Catalysed by fructose-bisphosphate aldolase, class II: fba.
  5'-Methylthioadenosine <=> 5-Methylthio-D-ribose. 5'-Methylthioadenosine + H2O <=> Adenine + 5-Methylthio-D-ribose (R01401, EC 3.2.2.9). Catalysed by adenosylhomocysteine nucleosidase: mtnN (DM76_2121).
  5'-Methylthioadenosine <=> S-Methyl-5-thio-D-ribose 1-phosphate. 5'-Methylthioadenosine + Orthophosphate <=> Adenine + S-Methyl-5-thio-D-ribose 1-phosphate (R01402, EC 2.4.2.28). Catalysed by purine-nucleoside/S-methyl-5'-thioadenosine phosphorylase / adenosine deaminase: DM76_3155.
  4-Methylthio-2-oxobutanoic acid <=> L-Methionine. 4-Methylthio-2-oxobutanoic acid + L-Glutamate <=> L-Methionine + 2-Oxoglutarate (R07396, EC 2.6.1.57). Catalysed by aromatic-amino-acid transaminase: tyrB, DM76_4837.
  Geranylgeranyl diphosphate <=> Prephytoene diphosphate. 2 Geranylgeranyl diphosphate <=> Diphosphate + Prephytoene diphosphate (R02065, EC 2.5.1.32). Catalysed by 15-cis-phytoene synthase: hpnD (DM76_114).
  Prephytoene diphosphate <=> 15-cis-Phytoene. Prephytoene diphosphate <=> Diphosphate + 15-cis-Phytoene (R04218, EC 2.5.1.32). Catalysed by 15-cis-phytoene synthase: hpnD.
  trans-Anhydromevalonate 5-phosphate <=> Isopentenyl phosphate. trans-Anhydromevalonate 5-phosphate <=> Isopentenyl phosphate + CO2 (R12895, EC 4.1.1.126). Catalysed by flavin prenyltransferase: DM76_4781.
  5-Methylphenazine-1-carboxylate <=> Pyocyanine. 5-Methylphenazine-1-carboxylate + NADH + Oxygen <=> Pyocyanine + NAD+ + CO2 + H2O (R11346, EC 1.14.13.218). Catalysed by 5-methylphenazine-1-carboxylate 1-monooxygenase: DM76_4054.
  Glutarate <=> Glutaryl-CoA. Glutarate + Succinyl-CoA <=> Glutaryl-CoA + Succinate (R13035, EC 2.8.3.-). Catalysed by glutaryl-CoA transferase: DM76_2085.
  Glutaryl-CoA <=> Crotonoyl-CoA. Glutaryl-CoA + Electron-transferring flavoprotein <=> Crotonoyl-CoA + Reduced electron-transferring flavoprotein + CO2 (R02488, EC 1.3.8.6). Catalysed by glutaryl-CoA dehydrogenase: DM76_2376.
  Delta1-Piperideine-2-carboxylate <=> L-Pipecolate. L-Pipecolate + NADP+ <=> Delta1-Piperideine-2-carboxylate + NADPH + H+ (R02203, EC 1.5.1.1). Catalysed by 1-piperideine-2-carboxylate/1-pyrroline-2-carboxylate reductase [NAD(P)H]: DM76_4933.
  L-2-Aminoadipate 6-semialdehyde <=> L-2-Aminoadipate (R13037). Catalysed by L-aminoadipate-semialdehyde dehydrogenase: DM76_3614.
  L-2-Aminoadipate <=> 2-Oxoadipate. L-2-Aminoadipate + 2-Oxoglutarate <=> 2-Oxoadipate + L-Glutamate (R01939, EC 2.6.1.39). Catalysed by 2-aminoadipate transaminase: DM76_2476, DM76_3615.
  Hydroxypyruvate <=> D-Glycerate. D-Glycerate + NAD+ <=> Hydroxypyruvate + NADH + H+ (R01388, EC 1.1.1.81). Catalysed by glyoxylate/hydroxypyruvate/2-ketogluconate reductase: DM76_1876.
  D-Glycerate <=> 2-Phospho-D-glycerate. D-Glycerate + ATP <=> 2-Phospho-D-glycerate + ADP (R08572, EC 2.7.1.165). Catalysed by glycerate 2-kinase: DM76_79.
  2-Phosphoglycolate <=> Glycolate. 2-Phosphoglycolate + H2O <=> Glycolate + Orthophosphate (R01334, EC 3.1.3.18). Catalysed by phosphoglycolate phosphatase: gph (DM76_4812).
  Glycolate + Oxygen <=> Glyoxylate + Hydrogen peroxide (R00475, EC 1.1.3.15). Catalysed by glycolate dehydrogenase FAD-linked subunit: DM76_1349; glycolate dehydrogenase FAD-binding subunit: DM76_1350; glycolate dehydrogenase iron-sulfur subunit: DM76_1351.
  Glyoxylate + L-Glutamate <=> 2-Oxoglutarate + Glycine. Glycine + 2-Oxoglutarate <=> Glyoxylate + L-Glutamate (R00372, EC 2.6.1.-). Catalysed by 2-aminoadipate transaminase: DM76_2476, DM76_3615.
  Glyoxylate <=> Glycine. L-Alanine + Glyoxylate <=> Pyruvate + Glycine (R00369, EC 2.6.1.-). Catalysed by 2-aminoadipate transaminase: DM76_2476, DM76_3615.
  Hydroxypyruvate <=> D-Glycerate. D-Glycerate + NADP+ <=> Hydroxypyruvate + NADPH + H+ (R01392, EC 1.1.1.79, 1.1.1.81). Catalysed by glyoxylate/hydroxypyruvate/2-ketogluconate reductase: DM76_1876.
  D-Ribulose 1-phosphate <=> Glycerone phosphate. D-Ribulose 1-phosphate <=> Glycerone phosphate + Glycolaldehyde (R12696, EC 4.1.2.17). Catalysed by L-fuculose-phosphate aldolase: DM76_2472.
  Demethylmenaquinol <=> Menaquinol. Demethylmenaquinol + S-Adenosyl-L-methionine <=> Menaquinol + S-Adenosyl-L-homocysteine (R09736, EC 2.1.1.163). Catalysed by demethylmenaquinone methyltransferase / 2-methoxy-6-polyprenyl-1,4-benzoquinol methylase: DM76_1568.
  Xylitol <=> D-Xylulose. Xylitol + NAD+ <=> D-Xylulose + NADH + H+ (R01896, EC 1.1.1.9). Catalysed by D-xylulose reductase: DM76_3537.
  D-Xylulose <=> D-Xylulose 5-phosphate. ATP + D-Xylulose <=> ADP + D-Xylulose 5-phosphate (R01639, EC 2.7.1.17). Catalysed by xylulokinase: xylB (DM76_1714), xylB (DM76_3534).
  trans-Cinnamate <=> cis-3-(3-Carboxyethenyl)-3,5-cyclohexadiene-1,2-diol. trans-Cinnamate + Oxygen + NADH + H+ <=> cis-3-(3-Carboxyethenyl)-3,5-cyclohexadiene-1,2-diol + NAD+ (R06783, EC 1.14.12.19). Catalysed by 3-phenylpropionate/trans-cinnamate dioxygenase ferredoxin reductase component: DM76_4896; 3-phenylpropionate/trans-cinnamate dioxygenase ferredoxin component: DM76_4884.
  trans-3-Hydroxycinnamate <=> trans-2,3-Dihydroxycinnamate. trans-3-Hydroxycinnamate + Oxygen + NADH + H+ <=> trans-2,3-Dihydroxycinnamate + H2O + NAD+ (R06787, EC 1.14.13.127). Catalysed by 3-(3-hydroxy-phenyl)propionate hydroxylase: DM76_2381.
  p-Tolualdehyde <=> Toluate. p-Tolualdehyde + NADP+ + H2O <=> Toluate + NADPH + H+ (R05289, EC 1.2.1.28). Catalysed by benzaldehyde dehydrogenase (NAD): DM76_1718.
  2-Methylbenzaldehyde <=> o-Toluate. 2-Methylbenzaldehyde + NADP+ + H2O <=> o-Toluate + NADPH + H+ (R05663, EC 1.2.1.28). Catalysed by benzaldehyde dehydrogenase (NAD): DM76_1718.
  3-Methylbenzaldehyde <=> m-Methylbenzoate. 3-Methylbenzaldehyde + NADP+ + H2O <=> m-Methylbenzoate + NADPH + H+ (R05664, EC 1.2.1.28). Catalysed by benzaldehyde dehydrogenase (NAD): DM76_1718.
  Tetracycline <=> Chlortetracycline. Tetracycline + FADH2 + Cl- + Oxygen + H+ <=> Chlortetracycline + FAD + 2 H2O (R11478, EC 1.14.19.49). Catalysed by tetracycline 7-halogenase / FADH2 O2-dependent halogenase: DM76_3266.
  3,4-Dihydroxy-L-phenylalanine <=> 4,5-seco-Dopa. 3,4-Dihydroxy-L-phenylalanine + Oxygen <=> 4,5-seco-Dopa (R08836, EC 1.13.11.-). Catalysed by 4,5-DOPA dioxygenase extradiol: DM76_4780.
  Coproporphyrin III <=> Fe-coproporphyrin III. Fe-coproporphyrin III + 2 H+ <=> Coproporphyrin III + Fe2+ (R11329, EC 4.99.1.9). Catalysed by protoporphyrin/coproporphyrin ferrochelatase: hemH.
  Isopenicillin N <=> Penicillin N (R04147, EC 5.1.1.17). Catalysed by isopenicillin-N epimerase: DM76_3699.
  Pyruvate <=> L-Alanine. L-Alanine + 2-Oxoglutarate <=> Pyruvate + L-Glutamate (R00258, EC 2.6.1.2). Catalysed by alanine-synthesizing transaminase: DM76_3.
  N-Acetyl-L-citrulline <=> L-Citrulline. N-Acetyl-L-citrulline + H2O <=> Acetate + L-Citrulline (R09107, EC 3.5.1.16). Catalysed by acetylornithine deacetylase: argE.
  Anthraniloyl-CoA <=> 2-Methylquinolin-4-ol. Anthraniloyl-CoA + 2 Malonyl-CoA <=> 2-Methylquinolin-4-ol + 3 CO2 + 3 CoA (R12049, EC 2.3.1.-). Catalysed by acyl carrier protein: acpP (DM76_1896), DM76_895.
  Indoleglycerol phosphate <=> Indole. Indoleglycerol phosphate <=> Indole + D-Glyceraldehyde 3-phosphate (R02340, EC 4.2.1.20). Catalysed by tryptophan synthase alpha chain: trpA; tryptophan synthase beta chain: trpB.
  Acetate <=> Acetyl-CoA. ATP + Acetate + CoA <=> AMP + Diphosphate + Acetyl-CoA (R00235, EC 6.2.1.1). Catalysed by acetyl-CoA synthetase: DM76_2759, acs (DM76_4685).
  L-Gulonate <=> L-Gulono-1,4-lactone. L-Gulono-1,4-lactone + H2O <=> L-Gulonate (R02933, EC 3.1.1.17). Catalysed by gluconolactonase: DM76_4356.
  5,10-Methylenetetrahydrofolate <=> 5-Methyltetrahydrofolate. 5-Methyltetrahydrofolate + NAD+ <=> 5,10-Methylenetetrahydrofolate + NADH + H+ (R07168, EC 1.5.1.54). Catalysed by methylenetetrahydrofolate reductase (NADH): metF (DM76_857).
  L-4-Hydroxyphenylglycine + L-Arginine + L-Serine <=> Nocardicin G. 5 ATP + 3 L-4-Hydroxyphenylglycine + L-Arginine + L-Serine + H2O <=> 5 AMP + 5 Diphosphate + Nocardicin G + L-4-Hydroxyphenylglycyl-L-arginine (R10880). Catalysed by MbtH protein: DM76_2952, DM76_3013, mbtH (DM76_3502).
  Phosphoenolpyruvate <=> 3-Phosphonopyruvate (R00661, EC 5.4.2.9). Catalysed by phosphoenolpyruvate phosphomutase: aepX (DM76_4710).
  3-Phosphonopyruvate <=> Phosphonoacetaldehyde. 3-Phosphonopyruvate <=> Phosphonoacetaldehyde + CO2 (R04053, EC 4.1.1.82). Catalysed by phosphonopyruvate decarboxylase: aepY (DM76_4709).
  Thiamin monophosphate <=> Thiamine. Thiamin monophosphate + H2O <=> Thiamine + Orthophosphate (R02135, EC 3.1.3.1, 3.1.3.100). Catalysed by alkaline phosphatase: DM76_574, DM76_575; ribosome biogenesis GTPase / thiamine phosphate phosphatase: rsgA (DM76_1842).
  2-trans,6-trans-Farnesal <=> Farnesoic acid. 2-trans,6-trans-Farnesal + NAD+ + H2O <=> Farnesoic acid + NADH + H+ (R08146, EC 1.2.1.3). Catalysed by aldehyde dehydrogenase (NAD+): DM76_2155, DM76_3138.
  3-Ureidopropionate <=> beta-Alanine. 3-Ureidopropionate + H2O <=> beta-Alanine + CO2 + Ammonia (R00905, EC 3.5.1.6). Catalysed by beta-ureidopropionase / N-carbamoyl-L-amino-acid hydrolase: DM76_2244.
  (R)-3-Ureidoisobutyrate <=> (R)-3-Amino-2-methylpropanoate. (R)-3-Ureidoisobutyrate + H2O <=> (R)-3-Amino-2-methylpropanoate + CO2 + Ammonia (R04666, EC 3.5.1.6). Catalysed by beta-ureidopropionase / N-carbamoyl-L-amino-acid hydrolase: DM76_2244.
  L-Threonine <=> 2-Oxobutanoate. L-Threonine <=> 2-Oxobutanoate + Ammonia (R00996, EC 4.3.1.19). Catalysed by threonine dehydratase: psdht, ilvA.
  (Gal)1 (GlcNAc)2 (S)1 <=> (Gal)1 (GlcNAc)1 (S)1. G13074 + H2O <=> G01391 + N-Acetyl-D-glucosamine (R07809, EC 3.2.1.52). Catalysed by hexosaminidase: chb (DM76_999).
  (Gal)1 (GlcNAc)2 (S)2 <=> (Gal)1 (GlcNAc)1 (S)1. G13073 + H2O <=> G01391 + N-Acetyl-D-glucosamine 6-sulfate (R07810, EC 3.2.1.52). Catalysed by hexosaminidase: chb.
  S-Adenosyl-L-homocysteine <=> S-Ribosyl-L-homocysteine. S-Adenosyl-L-homocysteine + H2O <=> S-Ribosyl-L-homocysteine + Adenine (R00194, EC 3.2.2.9). Catalysed by adenosylhomocysteine nucleosidase: mtnN.
  7,8-Dihydroneopterin 3'-triphosphate <=> 6-Pyruvoyltetrahydropterin. 7,8-Dihydroneopterin 3'-triphosphate <=> 6-Pyruvoyltetrahydropterin + Triphosphate (R04286, EC 4.2.3.12). Catalysed by 6-pyruvoyltetrahydropterin/6-carboxytetrahydropterin synthase: queD.
  L-Serine <=> O-Acetyl-L-serine. L-Serine + Acetyl-CoA <=> O-Acetyl-L-serine + CoA (R00586, EC 2.3.1.30). Catalysed by serine O-acetyltransferase: cysE (DM76_283), DM76_3435, DM76_4353.
  Ammonia <=> L-Glutamine. ATP + L-Glutamate + Ammonia <=> ADP + Orthophosphate + L-Glutamine (R00253, EC 6.3.1.2). Catalysed by glutamine synthetase: DM76_1994, glnA (DM76_2193).
  (2R)-3-Sulfolactate <=> 3-Sulfopyruvate. (2R)-3-Sulfolactate + NAD+ <=> 3-Sulfopyruvate + NADH + H+ (R07136, EC 1.1.1.37). Catalysed by malate dehydrogenase: mdh.
  L-Aspartate 4-semialdehyde <=> L-2,4-Diaminobutanoate. L-Glutamate + L-Aspartate 4-semialdehyde <=> 2-Oxoglutarate + L-2,4-Diaminobutanoate (R06977, EC 2.6.1.76). Catalysed by diaminobutyrate-2-oxoglutarate transaminase: DM76_1023, DM76_3927.
  3-Oxopropanoate <=> Acetyl-CoA. 3-Oxopropanoate + CoA + NAD+ <=> Acetyl-CoA + CO2 + NADH + H+ (R00705, EC 1.2.1.18, 1.2.1.27). Catalysed by malonate-semialdehyde dehydrogenase (acetylating) / methylmalonate-semialdehyde dehydrogenase: mmsA (DM76_3401), mmsA (DM76_942).
  3-Oxopropanoate <=> Acetyl-CoA. 3-Oxopropanoate + CoA + NADP+ <=> Acetyl-CoA + CO2 + NADPH + H+ (R00706, EC 1.2.1.18). Catalysed by malonate-semialdehyde dehydrogenase (acetylating) / methylmalonate-semialdehyde dehydrogenase: mmsA.
  D-Altronate <=> 2-Dehydro-3-deoxy-D-gluconate. D-Altronate <=> 2-Dehydro-3-deoxy-D-gluconate + H2O (R01540, EC 4.2.1.7). Catalysed by altronate dehydratase small subunit: DM76_3741; altronate dehydratase large subunit: DM76_3740.
  3-Aminopropanal <=> beta-Alanine. 3-Aminopropanal + NAD+ + H2O <=> beta-Alanine + NADH + H+ (R00904, EC 1.2.1.3). Catalysed by aldehyde dehydrogenase (NAD+): DM76_2155, DM76_3138.
  8-Amino-7-(carboxyamino)nonanoate <=> Dethiobiotin. 8-Amino-7-(carboxyamino)nonanoate + ATP <=> Dethiobiotin + ADP + Orthophosphate (R12934, EC 6.3.3.3). Catalysed by dethiobiotin synthetase: bioD.
  CDP-4-dehydro-6-deoxy-D-glucose <=> CDP-4-dehydro-3,6-dideoxy-D-glucose. CDP-4-dehydro-3,6-dideoxy-D-glucose + NAD+ + H2O <=> CDP-4-dehydro-6-deoxy-D-glucose + NADH + H+ (R03391, EC 1.17.1.1). Catalysed by CDP-4-dehydro-6-deoxyglucose reductase, E3: DM76_2462.
  CDP-4-dehydro-6-deoxy-D-glucose <=> CDP-4-dehydro-3,6-dideoxy-D-glucose. CDP-4-dehydro-3,6-dideoxy-D-glucose + NADP+ + H2O <=> CDP-4-dehydro-6-deoxy-D-glucose + NADPH + H+ (R03392, EC 1.17.1.1). Catalysed by CDP-4-dehydro-6-deoxyglucose reductase, E3: DM76_2462.
  1D-myo-Inositol 3-phosphate <=> myo-Inositol. 1D-myo-Inositol 3-phosphate + H2O <=> myo-Inositol + Orthophosphate (R01187, EC 3.1.3.25). Catalysed by myo-inositol-1(or 4)-monophosphatase: DM76_285.
  Glycerone <=> Glycerone phosphate. ATP + Glycerone <=> ADP + Glycerone phosphate (R01011, EC 2.7.1.29). Catalysed by triose/dihydroxyacetone kinase / FAD-AMP lyase (cyclizing): dak (DM76_2858).
  N4-Acetylaminobutanal <=> 4-Acetamidobutanoate. N4-Acetylaminobutanal + NAD+ + H2O <=> 4-Acetamidobutanoate + NADH + H+ (R05050, EC 1.2.1.3). Catalysed by aldehyde dehydrogenase (NAD+): DM76_2155, DM76_3138.
  gamma-L-Glutamylputrescine <=> gamma-Glutamyl-gamma-aminobutyraldehyde. gamma-L-Glutamylputrescine + H2O + Oxygen <=> gamma-Glutamyl-gamma-aminobutyraldehyde + Ammonia + Hydrogen peroxide (R07415, EC 1.4.3.-). Catalysed by gamma-glutamylputrescine oxidase: DM76_3619.
  (S)-Malate <=> Pyruvate + CO2. (S)-Malate + NADP+ <=> Pyruvate + CO2 + NADPH + H+ (R00216, EC 1.1.1.40). Catalysed by malate dehydrogenase (oxaloacetate-decarboxylating)(NADP+): maeB (DM76_1319), DM76_650.
  1-Acyl-sn-glycerol 3-phosphate <=> Phosphatidate. Phosphatidate + CoA <=> 1-Acyl-sn-glycerol 3-phosphate + Acyl-CoA (R02241, EC 2.3.1.51). Catalysed by 1-acyl-sn-glycerol-3-phosphate acyltransferase: DM76_1596, DM76_2436.
  Monodechloroaminopyrrolnitrin <=> Aminopyrrolnitrin. Monodechloroaminopyrrolnitrin + FADH2 + Cl- + Oxygen + H+ <=> Aminopyrrolnitrin + FAD + 2 H2O (R11106, EC 1.14.19.-). Catalysed by tetracycline 7-halogenase / FADH2 O2-dependent halogenase: DM76_3266.
  dTDP-4-oxo-6-deoxy-D-glucose <=> dTDP-4-amino-4,6-dideoxy-D-glucose. dTDP-4-amino-4,6-dideoxy-D-glucose + 2-Oxoglutarate <=> dTDP-4-oxo-6-deoxy-D-glucose + L-Glutamate (R02773, EC 2.6.1.33). Catalysed by dTDP-4-amino-4,6-dideoxy-D-glucose transaminase: DM76_893.
  2,5-Dioxopentanoate <=> 2-Oxoglutarate. 2,5-Dioxopentanoate + NADP+ + H2O <=> 2-Oxoglutarate + NADPH + H+ (R00264, EC 1.2.1.26, 1.2.1.3). Catalysed by aldehyde dehydrogenase (NAD+): DM76_2155, DM76_3138; 2,5-dioxopentanoate dehydrogenase: DM76_4360.
  (S)-1-Pyrroline-5-carboxylate <=> L-Proline. L-Proline + NAD+ <=> (S)-1-Pyrroline-5-carboxylate + NADH + H+ (R01248, EC 1.5.1.2). Catalysed by pyrroline-5-carboxylate reductase: proC.
  Prephenate <=> L-Arogenate. Oxaloacetate + L-Arogenate <=> L-Aspartate + Prephenate (R01731, EC 2.6.1.57). Catalysed by aromatic-amino-acid transaminase: tyrB, DM76_4837.
  Benzaldehyde <=> Benzoate. Benzaldehyde + NAD+ + H2O <=> Benzoate + NADH + H+ (R01419, EC 1.2.1.28). Catalysed by benzaldehyde dehydrogenase (NAD): DM76_1718.
  L-Arogenate <=> L-Phenylalanine. L-Arogenate <=> L-Phenylalanine + H2O + CO2 (R00691, EC 4.2.1.51, 4.2.1.91). Catalysed by cyclohexadienyl dehydratase: pheC; chorismate mutase / prephenate dehydratase: pheA.
  UDP-glucuronate <=> UDP-D-xylose. UDP-glucuronate <=> UDP-D-xylose + CO2 (R01384, EC 4.1.1.35). Catalysed by UDP-glucuronate decarboxylase: DM76_4513.
  N-Acylsphingosine <=> Glucosylceramide. UDP-glucose + N-Acylsphingosine <=> UDP + Glucosylceramide (R01497, EC 2.4.1.80). Catalysed by ceramide glucosyltransferase: DM76_530.
  Nitrate <=> Nitrite. Nitrate + Hydroquinone <=> Nitrite + Quinone + H2O (R09497, EC 1.7.5.1). Catalysed by nitrate reductase / nitrite oxidoreductase, alpha subunit: DM76_2203; nitrate reductase / nitrite oxidoreductase, beta subunit: narH; nitrate reductase gamma subunit: narI.
  Starch <=> D-Glucose 1-phosphate. Starch + Orthophosphate <=> Amylose + D-Glucose 1-phosphate (R02111, EC 2.4.1.1). Catalysed by 4-alpha-glucanotransferase: malQ (DM76_2774).
  D-Glucose 1-phosphate <=> D-Glucose 6-phosphate (R08639, EC 5.4.2.2). Catalysed by phosphomannomutase / phosphoglucomutase: DM76_2257.
  Hexadecanoic acid <=> Palmitoyl-CoA. ATP + Hexadecanoic acid + CoA <=> AMP + Palmitoyl-CoA + Diphosphate (R01280, EC 6.2.1.3). Catalysed by long-chain-fatty-acid---CoA ligase: DM76_1740, DM76_3108, DM76_3749.
  Ubiquinone + NADH + H+ => Ubiquinol + NAD+. Ubiquinone + NADH + H+ + 4 H+ <=> Ubiquinol + NAD+ + 4 H+ (R11945, EC 7.1.1.2). Catalysed by NADH-quinone oxidoreductase subunit A: DM76_2592; NADH-quinone oxidoreductase subunit B: DM76_2593, DM76_4797; NADH-quinone oxidoreductase subunit C: nuoC (DM76_2594); NADH-quinone oxidoreductase subunit D: nuoD (DM76_2595); NADH-quinone oxidoreductase subunit E: nuoE (DM76_2596); NADH-quinone oxidoreductase subunit F: nuoF (DM76_2597); NADH-quinone oxidoreductase subunit G: nuoG (DM76_2598); NADH-quinone oxidoreductase subunit H: DM76_2599; NADH-quinone oxidoreductase subunit I: DM76_2600; NADH-quinone oxidoreductase subunit J: DM76_2601; NADH-quinone oxidoreductase subunit K: DM76_2602; NADH-quinone oxidoreductase subunit L: DM76_2603; NADH-quinone oxidoreductase subunit M: DM76_2604; NADH-quinone oxidoreductase subunit N: DM76_2605.
  D-Ribose 5-phosphate <=> 5-Phospho-alpha-D-ribose 1-diphosphate. ATP + D-Ribose 5-phosphate <=> AMP + 5-Phospho-alpha-D-ribose 1-diphosphate (R01049, EC 2.7.6.1). Catalysed by ribose-phosphate pyrophosphokinase: prs (DM76_1052).
  2-Oxoadipate <=> Glutaryl-CoA. 2-Oxoadipate + CoA + NAD+ <=> Glutaryl-CoA + CO2 + NADH + H+ (R01933, EC 1.2.1.-). Catalysed by dihydrolipoyl dehydrogenase: lpdA; 2-oxoglutarate dehydrogenase E2 component (dihydrolipoamide succinyltransferase): sucB.
  Malonyl-[acyl-carrier protein] + Hexadecanoyl-[acp] <=> 3-Oxostearoyl-[acp]. Hexadecanoyl-[acp] + Malonyl-[acyl-carrier protein] <=> 3-Oxostearoyl-[acp] + Acyl-carrier protein + CO2 (R07762, EC 2.3.1.179). Catalysed by 3-oxoacyl-[acyl-carrier-protein] synthase II: fabF, DM76_3259.
  3-Oxostearoyl-[acp] <=> (3R)-3-Hydroxyoctadecanoyl-[acyl-carrier protein]. 3-Oxostearoyl-[acp] + NADPH + H+ <=> (3R)-3-Hydroxyoctadecanoyl-[acyl-carrier protein] + NADP+ (R07763, EC 1.1.1.100). Catalysed by 3-oxoacyl-[acyl-carrier protein] reductase: fabG, DM76_2154, DM76_2541, DM76_3514, DM76_4856.
  (3R)-3-Hydroxyoctadecanoyl-[acyl-carrier protein] <=> (2E)-Octadecenoyl-[acp]. (3R)-3-Hydroxyoctadecanoyl-[acyl-carrier protein] <=> (2E)-Octadecenoyl-[acp] + H2O (R07764, EC 2.3.1.-, 4.2.1.-). Catalysed by 3-hydroxyacyl-[acyl-carrier-protein] dehydratase: fabZ.
  (2E)-Octadecenoyl-[acp] <=> Octadecanoyl-[acyl-carrier protein]. (2E)-Octadecenoyl-[acp] + NADH + H+ <=> Octadecanoyl-[acyl-carrier protein] + NAD+ (R07765, EC 1.3.1.9). Catalysed by enoyl-[acyl-carrier protein] reductase I: fabI, DM76_3382.
  Retinol <=> Retinal. Retinol + NAD+ <=> Retinal + NADH + H+ (R02124, EC 1.1.1.1). Catalysed by S-(hydroxymethyl)glutathione dehydrogenase / alcohol dehydrogenase: DM76_1695; alcohol dehydrogenase, propanol-preferring: DM76_4246, DM76_4274.
  CoA <=> Acyl-carrier protein. CoA + Apo-[acyl-carrier protein] <=> Adenosine 3',5'-bisphosphate + Acyl-carrier protein (R01625, EC 2.7.8.7, 2.7.8.-). Catalysed by holo-[acyl-carrier protein] synthase: acpS (DM76_1910); 4'-phosphopantetheinyl transferase: DM76_1985, DM76_4491.
  Acetoacetyl-CoA <=> Acetoacetate. Succinyl-CoA + Acetoacetate <=> Succinate + Acetoacetyl-CoA (R00410, EC 2.8.3.5). Catalysed by 3-oxoacid CoA-transferase subunit A: DM76_3026; 3-oxoacid CoA-transferase subunit B: DM76_3027.
  (S)-3-Hydroxybutanoyl-CoA <=> (R)-3-Hydroxybutanoyl-CoA (R03276, EC 5.1.2.3). Catalysed by 3-hydroxyacyl-CoA dehydrogenase / enoyl-CoA hydratase / 3-hydroxybutyryl-CoA epimerase: DM76_1150.
  (R)-3-Hydroxybutanoyl-CoA <=> Poly-beta-hydroxybutyrate. n (R)-3-Hydroxybutanoyl-CoA <=> Poly-beta-hydroxybutyrate + n CoA (R04254, EC 2.3.1.304). Catalysed by poly[(R)-3-hydroxyalkanoate] polymerase subunit PhaC: phbC (DM76_3154), DM76_4284.
  Poly-beta-hydroxybutyrate <=> (R)-3-((R)-3-Hydroxybutanoyloxy)butanoate. Poly-beta-hydroxybutyrate + H2O <=> Poly[(R)-3-hydroxybutanoate]x + (R)-3-((R)-3-Hydroxybutanoyloxy)butanoate (R05118, EC 3.1.1.75). Catalysed by poly(3-hydroxybutyrate) depolymerase: phaZ (DM76_2499), DM76_2781.
  (R)-3-((R)-3-Hydroxybutanoyloxy)butanoate <=> (R)-3-Hydroxybutanoate. (R)-3-((R)-3-Hydroxybutanoyloxy)butanoate + H2O <=> 2 (R)-3-Hydroxybutanoate (R00048, EC 3.1.1.22). Catalysed by hydroxybutyrate-dimer hydrolase: phaZ2 (DM76_2408).
  Crotonoyl-CoA <=> Butanoyl-CoA. Butanoyl-CoA + NAD+ <=> Crotonoyl-CoA + NADH + H+ (R01171, EC 1.3.1.44). Catalysed by enoyl-[acyl-carrier protein] reductase / trans-2-enoyl-CoA reductase (NAD+): DM76_2075.
  3-Oxopropanoate <=> beta-Alanine. L-Alanine + 3-Oxopropanoate <=> Pyruvate + beta-Alanine (R00907, EC 2.6.1.18). Catalysed by beta-alanine--pyruvate transaminase: DM76_2273, DM76_3400.
  Propanoyl-CoA <=> Propanoyl phosphate. Propanoyl-CoA + Orthophosphate <=> Propanoyl phosphate + CoA (R00921, EC 2.3.1.8). Catalysed by phosphate acetyltransferase: DM76_4285.
  Propanoyl-CoA <=> 2-Methylacetoacetyl-CoA. Propanoyl-CoA + Acetyl-CoA <=> CoA + 2-Methylacetoacetyl-CoA (R00927, EC 2.3.1.16). Catalysed by acetyl-CoA acyltransferase: DM76_1581.
  Propanoyl-CoA <=> Enzyme N6-(S-propyldihydrolipoyl)lysine. Propanoyl-CoA + Enzyme N6-(dihydrolipoyl)lysine <=> CoA + Enzyme N6-(S-propyldihydrolipoyl)lysine (R10998, EC 2.3.1.168). Catalysed by 2-oxoisovalerate dehydrogenase E2 component (dihydrolipoyl transacylase): bkdB.
  2,5-Dichloro-4-oxohex-2-enedioate <=> 2,5-Dichloro-carboxymethylenebut-2-en-4-olide. 2,5-Dichloro-carboxymethylenebut-2-en-4-olide + H2O <=> 2,5-Dichloro-4-oxohex-2-enedioate (R06835, EC 3.1.1.45). Catalysed by carboxymethylenebutenolidase: DM76_4111, DM76_855.
  L-Glutamate <=> L-Glutamine. L-Glutamine + H2O <=> L-Glutamate + Ammonia (R00256, EC 3.5.1.2, 6.3.5.5). Catalysed by glutaminase: glsA (DM76_3298); carbamoyl-phosphate synthase large subunit: carB; carbamoyl-phosphate synthase small subunit: carA.
  L-Glutamate <=> D-Glutamate (R00260, EC 5.1.1.3). Catalysed by glutamate racemase: murI (DM76_4679).
  2-Oxoglutarate <=> L-Glutamate. 2 L-Glutamate + NADP+ <=> L-Glutamine + 2-Oxoglutarate + NADPH + H+ (R00114, EC 1.4.1.13). Catalysed by glutamate synthase (NADPH) large chain: DM76_1228; glutamate synthase (NADPH) small chain: gltD.
  L-Glutamate <=> (S)-1-Pyrroline-5-carboxylate. (S)-1-Pyrroline-5-carboxylate + NAD+ + 2 H2O <=> L-Glutamate + NADH + H+ (R00707, EC 1.2.1.88). Catalysed by RHH-type transcriptional regulator, proline utilization regulon repressor / proline dehydrogenase / delta 1-pyrroline-5-carboxylate dehydrogenase: DM76_974.
  2-Oxoglutarate <=> L-Glutamate. L-Glutamate + NAD+ + H2O <=> 2-Oxoglutarate + Ammonia + NADH + H+ (R00243, EC 1.4.1.3). Catalysed by glutamate dehydrogenase (NAD(P)+): DM76_615.
  2-Hydroxy-3-oxopropanoate <=> 2-Dehydro-3-deoxy-D-glucarate. 2-Hydroxy-3-oxopropanoate + Pyruvate <=> 2-Dehydro-3-deoxy-D-glucarate (R03277, EC 4.1.2.20). Catalysed by 2-dehydro-3-deoxyglucarate aldolase: garL (DM76_1539).
  Glyoxylate <=> Glycolate. Glycolate + NADP+ <=> Glyoxylate + NADPH + H+ (R00465, EC 1.1.1.79). Catalysed by glyoxylate/hydroxypyruvate/2-ketogluconate reductase: DM76_1876.
  L-erythro-4-Hydroxyglutamate <=> L-1-Pyrroline-3-hydroxy-5-carboxylate. L-1-Pyrroline-3-hydroxy-5-carboxylate + NAD+ + 2 H2O <=> L-erythro-4-Hydroxyglutamate + NADH + H+ (R04444, EC 1.2.1.88). Catalysed by RHH-type transcriptional regulator, proline utilization regulon repressor / proline dehydrogenase / delta 1-pyrroline-5-carboxylate dehydrogenase: DM76_974.
  L-erythro-4-Hydroxyglutamate <=> L-1-Pyrroline-3-hydroxy-5-carboxylate. L-1-Pyrroline-3-hydroxy-5-carboxylate + NADP+ + 2 H2O <=> L-erythro-4-Hydroxyglutamate + NADPH + H+ (R04445, EC 1.2.1.88). Catalysed by RHH-type transcriptional regulator, proline utilization regulon repressor / proline dehydrogenase / delta 1-pyrroline-5-carboxylate dehydrogenase: DM76_974.
  L-erythro-4-Hydroxyglutamate <=> L-4-Hydroxyglutamate semialdehyde. L-erythro-4-Hydroxyglutamate + NADH + H+ <=> L-4-Hydroxyglutamate semialdehyde + NAD+ + H2O (R05051, EC 1.2.1.88). Catalysed by RHH-type transcriptional regulator, proline utilization regulon repressor / proline dehydrogenase / delta 1-pyrroline-5-carboxylate dehydrogenase: DM76_974.
  (4R)-4-Hydroxy-2-oxoglutarate <=> L-erythro-4-Hydroxyglutamate. D-Aspartate + (4R)-4-Hydroxy-2-oxoglutarate <=> Oxaloacetate + L-erythro-4-Hydroxyglutamate (R05053, EC 2.6.1.21). Catalysed by D-alanine transaminase: DM76_763.
  Glyoxylate <=> Glycolate. Glycolate + Acceptor <=> Glyoxylate + Reduced acceptor (R00476, EC 1.1.99.14). Catalysed by glycolate dehydrogenase FAD-linked subunit: DM76_1349; glycolate dehydrogenase FAD-binding subunit: DM76_1350; glycolate dehydrogenase iron-sulfur subunit: DM76_1351.
  Glycine <=> L-2-Amino-3-oxobutanoic acid. Acetyl-CoA + Glycine <=> CoA + L-2-Amino-3-oxobutanoic acid (R00371, EC 2.3.1.29). Catalysed by glycine C-acetyltransferase: kbl (DM76_4390).
  Glycine <=> L-Threonine. L-Threonine <=> Glycine + Acetaldehyde (R00751, EC 4.1.2.48). Catalysed by threonine aldolase: ltaE (DM76_4646).
  L-Threonine <=> L-2-Amino-3-oxobutanoic acid. L-Threonine + NAD+ <=> L-2-Amino-3-oxobutanoic acid + NADH + H+ (R01465, EC 1.1.1.103). Catalysed by threonine 3-dehydrogenase: tdh (DM76_4389).
  Ammonia <=> Carbamoyl phosphate. ATP + Ammonia + HCO3- <=> ADP + Carbamoyl phosphate + H2O (R00150, EC 2.7.2.2). Catalysed by carbamate kinase: arcC (DM76_2993).
  Pyruvate <=> (S)-Lactate. (S)-Lactate + 2 Ferricytochrome c <=> Pyruvate + 2 Ferrocytochrome c + 2 H+ (R00196, EC 1.1.2.3). Catalysed by L-lactate dehydrogenase (cytochrome): DM76_3846, DM76_4070.
  Acetate <=> Acetyl adenylate. ATP + Acetate <=> Diphosphate + Acetyl adenylate (R00316, EC 6.2.1.1). Catalysed by acetyl-CoA synthetase: DM76_2759, acs.
  Acetyl adenylate <=> Acetyl-CoA. Acetyl adenylate + CoA <=> AMP + Acetyl-CoA (R00236, EC 6.2.1.1). Catalysed by acetyl-CoA synthetase: DM76_2759, acs.
  Acetaldehyde <=> Acetate. Acetaldehyde + NAD+ + H2O <=> Acetate + NADH + H+ (R00710, EC 1.2.1.3). Catalysed by aldehyde dehydrogenase (NAD+): DM76_2155, DM76_3138.
  Acetaldehyde <=> Acetate. Acetaldehyde + NADP+ + H2O <=> Acetate + NADPH + H+ (R00711, EC 1.2.1.-). Catalysed by aldehyde dehydrogenase: acoD (DM76_1094).
  Methylphosphonate <=> alpha-D-Ribose 1-methylphosphonate 5-triphosphate. ATP + Methylphosphonate <=> alpha-D-Ribose 1-methylphosphonate 5-triphosphate + Adenine (R10185, EC 2.7.8.37). Catalysed by alpha-D-ribose 1-methylphosphonate 5-triphosphate synthase subunit PhnL: phnL (DM76_1359); alpha-D-ribose 1-methylphosphonate 5-triphosphate synthase subunit PhnI: DM76_1362; alpha-D-ribose 1-methylphosphonate 5-triphosphate synthase subunit PhnH: phnH (DM76_1363); alpha-D-ribose 1-methylphosphonate 5-triphosphate synthase subunit PhnG: phnG (DM76_1364).
  alpha-D-Ribose 1-methylphosphonate 5-triphosphate <=> alpha-D-Ribose 1-methylphosphonate 5-phosphate. alpha-D-Ribose 1-methylphosphonate 5-triphosphate + H2O <=> alpha-D-Ribose 1-methylphosphonate 5-phosphate + Diphosphate (R10186, EC 3.6.1.63). Catalysed by alpha-D-ribose 1-methylphosphonate 5-triphosphate diphosphatase: phnM (DM76_1358).
  alpha-D-Ribose 1-methylphosphonate 5-phosphate <=> alpha-D-Ribose 1,2-cyclic phosphate 5-phosphate. alpha-D-Ribose 1-methylphosphonate 5-phosphate + S-Adenosyl-L-methionine + Reduced acceptor <=> alpha-D-Ribose 1,2-cyclic phosphate 5-phosphate + Methane + L-Methionine + 5'-Deoxyadenosine + Acceptor (R10204, EC 4.7.1.1). Catalysed by alpha-D-ribose 1-methylphosphonate 5-phosphate C-P lyase: phnJ (DM76_1361).
  D-Ribose 1,5-bisphosphate <=> 5-Phospho-alpha-D-ribose 1-diphosphate. D-Ribose 1,5-bisphosphate + ATP <=> 5-Phospho-alpha-D-ribose 1-diphosphate + ADP (R06836, EC 2.7.4.23). Catalysed by ribose 1,5-bisphosphokinase: phnN (DM76_1367).
  Pyruvate <=> (R)-Lactate. (R)-Lactate + 2 Ferricytochrome c <=> Pyruvate + 2 Ferrocytochrome c + 2 H+ (R00197, EC 1.1.2.4). Catalysed by D-lactate dehydrogenase (cytochrome): DM76_1348, DM76_3463.
  Acetyl phosphate <=> Acetate. Acetyl phosphate + H2O <=> Acetate + Orthophosphate (R00317, EC 3.6.1.7). Catalysed by acylphosphatase: acyP (DM76_4532).
  Pyruvate <=> Acetyl-CoA. Pyruvate + CoA + NAD+ <=> Acetyl-CoA + CO2 + NADH + H+ (R00209, EC 1.2.1.104). Catalysed by pyruvate dehydrogenase E1 component: aceE (DM76_2212), aceE (DM76_4010); dihydrolipoyl dehydrogenase: lpdA; pyruvate dehydrogenase E2 component (dihydrolipoyllysine-residue acetyltransferase): aceF (DM76_2213).
  Pyruvate <=> (R)-Lactate. (R)-Lactate + NAD+ <=> Pyruvate + NADH + H+ (R00704, EC 1.1.1.28). Catalysed by D-lactate dehydrogenase: DM76_2389.
  Pyruvate <=> L-Cysteine. L-Cysteine + H2O <=> Hydrogen sulfide + Pyruvate + Ammonia (R00782, EC 4.4.1.13). Catalysed by cysteine-S-conjugate beta-lyase: metC.
  L-Cystine <=> Thiocysteine. L-Cystine + H2O <=> Pyruvate + Ammonia + Thiocysteine (R02408, EC 4.4.1.13). Catalysed by cysteine-S-conjugate beta-lyase: metC.
  Pyruvate <=> D-Alanine. D-Alanine + 2-Oxoglutarate <=> Pyruvate + D-Glutamate (R01148, EC 2.6.1.21). Catalysed by D-alanine transaminase: DM76_763.
  D-Alanine <=> D-Alanyl-D-alanine. ATP + 2 D-Alanine <=> ADP + Orthophosphate + D-Alanyl-D-alanine (R01150, EC 6.3.2.4). Catalysed by D-alanine-D-alanine ligase: DM76_723.
  Pyruvate <=> D-Alanine. D-Amino acid + Pyruvate <=> 2-Oxo acid + D-Alanine (R01344, EC 2.6.1.21). Catalysed by D-alanine transaminase: DM76_763.

This pathway is Metabolic pathways - Burkholderia mallei BMQ.
KEGG pathway bmaq01100
